One subsystem of AGORA2 Staphylococcus aureus M0871, a genome-scale metabolic model of Staphylococcus aureus M0871, version 2.01: 124 reactions and 11 genes.

- 2-methylpropionyl-ACP,isobutyryl-ACP + H+ + Malonyl-[acyl-carrier protein] -> 4-methyl-3-oxo-pentanoyl-ACP + acyl carrier protein + CO2 in the cytosol. 2-methylpropionyl-ACPmalonyl-[acyl-carrier-protein] C-acyltransferase (decarboxylating) (EC 2.3.1.41), encoded by B465_RS08155 and B465_RS08160. MetaNetX MNXR47568.
- 4-methyl-3-oxo-pentanoyl-ACP + H+ + NADPH <-> 4-methyl-3-hydroxy-pentanoyl-ACP + NADP+ in the cytosol. 4-methyl-3-oxo-pentanoyl-ACPNADP+ oxidoreductase (EC 1.1.1.100), encoded by B465_RS09540. MetaNetX MNXR27684.
- 3-methylbutanoyl-ACP,isovaleryl-ACP + H+ + Malonyl-[acyl-carrier protein] -> 5-methyl-3-oxo-hexanoyl-ACP + acyl carrier protein + CO2 in the cytosol. 3-methylbutanoyl-ACPmalonyl-[acyl-carrier-protein] C-acyltransferase (decarboxylating) (EC 2.3.1.41), encoded by B465_RS08155 and B465_RS08160. MetaNetX MNXR47561.
- 5-methyl-3-oxo-hexanoyl-ACP + H+ + NADPH <-> 5-methyl-3-hydroxy-hexanoyl-ACP + NADP+ in the cytosol. 5-methyl-3-oxo-hexanoyl-ACPNADP+ oxidoreductase (EC 1.1.1.100), encoded by B465_RS09540. MetaNetX MNXR27659.
- 5-methyl-3-hydroxy-hexanoyl-ACP -> 5-methyl-trans-hex-2-enoyl-ACP + H2O in the cytosol. 5-methyl-3-hydroxy-hexanoyl-ACP hydro-lyase (EC 4.2.1.59), no gene assigned. MetaNetX MNXR27660.
- 5-methyl-trans-hex-2-enoyl-ACP + H+ + NADH -> 5-methyl-hexanoyl-ACP + NAD+ in the cytosol. 5-methyl-trans-hex-2-enoyl-ACPNAD+ oxidoreductase (A-specific) (EC 1.3.1.9), encoded by B465_RS08285. MetaNetX MNXR27713.
- 5-methyl-hexanoyl-ACP + H+ + Malonyl-[acyl-carrier protein] -> 7-methyl-3-oxo-octanoyl-ACP + acyl carrier protein + CO2 in the cytosol. 5-methyl-hexanoyl-ACPmalonyl-[acyl-carrier-protein] C-acyltransferase (decarboxylating) (EC 2.3.1.41), encoded by B465_RS08160 and B465_RS08155. MetaNetX MNXR47562.
- 7-methyl-3-oxo-octanoyl-ACP + H+ + NADPH <-> 7-methyl-3-hydroxy-octanoyl-ACP + NADP+ in the cytosol. 7-methyl-3-oxo-octanoyl-ACPNADP+ oxidoreductase (EC 1.1.1.100), encoded by B465_RS09540. MetaNetX MNXR27663.
- 7-methyl-3-hydroxy-octanoyl-ACP -> 7-methyl-trans-oct-2-enoyl-ACP + H2O in the cytosol. 7-methyl-3-hydroxy-octanoyl-ACP hydro-lyase (EC 4.2.1.59), no gene assigned. MetaNetX MNXR27664.
- 7-methyl-trans-oct-2-enoyl-ACP + H+ + NADH -> 7-methyl-octanoyl-ACP + NAD+ in the cytosol. 7-methyl-trans-oct-2-enoyl-ACPNAD+ oxidoreductase (A-specific) (EC 1.3.1.9), encoded by B465_RS08285. MetaNetX MNXR27714.
- 7-methyl-octanoyl-ACP + H+ + Malonyl-[acyl-carrier protein] -> 9-methyl-3-oxo-decanoyl-ACP + acyl carrier protein + CO2 in the cytosol. 7-methyl-octanoyl-ACPmalonyl-[acyl-carrier-protein] C-acyltransferase (decarboxylating) (EC 2.3.1.41), encoded by B465_RS08155 and B465_RS08160. MetaNetX MNXR47563.
- 9-methyl-3-oxo-decanoyl-ACP + H+ + NADPH <-> 9-methyl-3-hydroxy-decanoyl-ACP + NADP+ in the cytosol. 9-methyl-3-oxo-decanoyl-ACPNADP+ oxidoreductase (EC 1.1.1.100), encoded by B465_RS09540. MetaNetX MNXR27667.
- 9-methyl-3-hydroxy-decanoyl-ACP -> 9-methyl-trans-dec-2-enoyl-ACP + H2O in the cytosol. 9-methyl-3-hydroxy-decanoyl-ACP hydro-lyase (EC 4.2.1.59), no gene assigned. MetaNetX MNXR27668.
- 9-methyl-trans-dec-2-enoyl-ACP + H+ + NADH -> 9-methyl-decanoyl-ACP + NAD+ in the cytosol. 9-methyl-trans-dec-2-enoyl-ACPNAD+ oxidoreductase (A-specific) (EC 1.3.1.9), encoded by B465_RS08285. MetaNetX MNXR27715.
- 9-methyl-decanoyl-ACP + H+ + Malonyl-[acyl-carrier protein] -> 11-methyl-3-oxo-dodecanoyl-ACP + acyl carrier protein + CO2 in the cytosol. 9-methyl-decanoyl-ACPmalonyl-[acyl-carrier-protein] C-acyltransferase (decarboxylating) (EC 2.3.1.41), encoded by B465_RS08160 and B465_RS08155. MetaNetX MNXR47564.
- 11-methyl-3-oxo-dodecanoyl-ACP + H+ + NADPH <-> 11-methyl-3-hydroxy-dodecanoyl-ACP + NADP+ in the cytosol. 11-methyl-3-oxo-dodecanoyl-ACPNADP+ oxidoreductase (EC 1.1.1.100), encoded by B465_RS09540. MetaNetX MNXR27671.
- 11-methyl-3-hydroxy-dodecanoyl-ACP -> 11-methyl-trans-dodec-2-enoyl-ACP + H2O in the cytosol. 11-methyl-3-hydroxy-dodecanoyl-ACP hydro-lyase (EC 4.2.1.59), no gene assigned. MetaNetX MNXR27672.
- 11-methyl-trans-dodec-2-enoyl-ACP + H+ + NADH -> 11-methyl-dodecanoyl-ACP + NAD+ in the cytosol. 11-methyl-trans-dodec-2-enoyl-ACPNAD+ oxidoreductase (A-specific) (EC 1.3.1.9), encoded by B465_RS08285. MetaNetX MNXR27716.
- 11-methyl-dodecanoyl-ACP + H+ + Malonyl-[acyl-carrier protein] -> 13-methyl-3-oxo-tetra-decanoyl-ACP + acyl carrier protein + CO2 in the cytosol. 11-methyl-dodecanoyl-ACPmalonyl-[acyl-carrier-protein] C-acyltransferase (decarboxylating) (EC 2.3.1.41), encoded by B465_RS08160 and B465_RS08155. MetaNetX MNXR47565.
- 13-methyl-3-oxo-tetra-decanoyl-ACP + H+ + NADPH <-> 13-methyl-3-hydroxy-tetra-decanoyl-ACP + NADP+ in the cytosol. 13-methyl-3-oxo-tetra-decanoyl-ACPNADP+ oxidoreductase (EC 1.1.1.100), encoded by B465_RS09540. MetaNetX MNXR27675.
- 13-methyl-3-hydroxy-tetra-decanoyl-ACP -> 13-methyl-trans-tetra-dec-2-enoyl-ACP + H2O in the cytosol. 13-methyl-3-hydroxy-tetra-decanoyl-ACP hydro-lyase (EC 4.2.1.59), no gene assigned. MetaNetX MNXR27676.
- 13-methyl-trans-tetra-dec-2-enoyl-ACP + H+ + NADH -> 13-methyl-tetra-decanoyl-ACP + NAD+ in the cytosol. 13-methyl-trans-tetra-dec-2-enoyl-ACPNAD+ oxidoreductase (A-specific) (EC 1.3.1.9), encoded by B465_RS08285. MetaNetX MNXR27717.
- 13-methyl-tetra-decanoyl-ACP + H+ + Malonyl-[acyl-carrier protein] -> 15-methyl-3-oxo-hexa-decanoyl-ACP + acyl carrier protein + CO2 in the cytosol. 13-methyl-tetra-decanoyl-ACPmalonyl-[acyl-carrier-protein] C-acyltransferase (decarboxylating) (EC 2.3.1.41), encoded by B465_RS08160 and B465_RS08155. MetaNetX MNXR47566.
- 15-methyl-3-oxo-hexa-decanoyl-ACP + H+ + NADPH <-> 15-methyl-3-hydroxy-hexa-decanoyl-ACP + NADP+ in the cytosol. 15-methyl-3-oxo-hexa-decanoyl-ACPNADP+ oxidoreductase (EC 1.1.1.100), encoded by B465_RS09540. MetaNetX MNXR27679.
- 15-methyl-3-hydroxy-hexa-decanoyl-ACP -> 15-methyl-trans-hexa-dec-2-enoyl-ACP + H2O in the cytosol. 15-methyl-3-hydroxy-hexa-decanoyl-ACP hydro-lyase (EC 4.2.1.59), no gene assigned. MetaNetX MNXR27680.
- 15-methyl-trans-hexa-dec-2-enoyl-ACP + H+ + NADH -> 15-methyl-hexa-decanoyl-ACP + NAD+ in the cytosol. 15-methyl-trans-hexa-dec-2-enoyl-ACPNAD+ oxidoreductase (A-specific) (EC 1.3.1.9), encoded by B465_RS08285. MetaNetX MNXR27718.
- 2-methylbutanoyl-ACP,2-methylbutyryl-ACP + H+ + Malonyl-[acyl-carrier protein] -> 4-methyl-3-oxo-hexanoyl-ACP + acyl carrier protein + CO2 in the cytosol. 4-methyl-3-oxo-hexanoyl-ACPmalonyl-[acyl-carrier-protein] C-acyltransferase (decarboxylating) (EC 2.3.1.41), encoded by B465_RS08160 and B465_RS08155. MetaNetX MNXR47554.
- 4-methyl-3-oxo-hexanoyl-ACP + H+ + NADPH <-> 4-methyl-3-hydroxy-hexanoyl-ACP + NADP+ in the cytosol. 4-methyl-3-oxo-hexanoyl-ACPNADP+ oxidoreductase (EC 1.1.1.100), encoded by B465_RS09540. MetaNetX MNXR27634.
- 4-methyl-3-hydroxy-hexanoyl-ACP -> 4-methyl-trans-hex-2-enoyl-ACP + H2O in the cytosol. 4-methyl-3-hydroxy-hexanoyl-ACP hydro-lyase (EC 4.2.1.59), no gene assigned. MetaNetX MNXR27635.
- 4-methyl-trans-hex-2-enoyl-ACP + H+ + NADH -> 4-methyl-hexanoyl-ACP + NAD+ in the cytosol. 4-methyl-trans-hex-2-enoyl-ACPNAD+ oxidoreductase (A-specific) (EC 1.3.1.9), encoded by B465_RS08285. MetaNetX MNXR27707.
- 4-methyl-hexanoyl-ACP + H+ + Malonyl-[acyl-carrier protein] -> 6-methyl-3-oxo-octanoyl-ACP + acyl carrier protein + CO2 in the cytosol. 4-methyl-hexanoyl-ACPmalonyl-[acyl-carrier-protein] C-acyltransferase (decarboxylating) (EC 2.3.1.41), encoded by B465_RS08160 and B465_RS08155. MetaNetX MNXR47555.
- 6-methyl-3-oxo-octanoyl-ACP + H+ + NADPH <-> 6-methyl-3-hydroxy-octanoyl-ACP + NADP+ in the cytosol. 6-methyl-3-oxo-octanoyl-ACPNADP+ oxidoreductase (EC 1.1.1.100), encoded by B465_RS09540. MetaNetX MNXR27638.
- 6-methyl-3-hydroxy-octanoyl-ACP -> 6-methyl-trans-oct-2-enoyl-ACP + H2O in the cytosol. 6-methyl-3-hydroxy-octanoyl-ACP hydro-lyase (EC 4.2.1.59), no gene assigned. MetaNetX MNXR27639.
- 6-methyl-trans-oct-2-enoyl-ACP + H+ + NADH -> 6-methyl-octanoyl-ACP + NAD+ in the cytosol. 6-methyl-trans-oct-2-enoyl-ACPNAD+ oxidoreductase (A-specific) (EC 1.3.1.9), encoded by B465_RS08285. MetaNetX MNXR27708.
- 6-methyl-octanoyl-ACP + H+ + Malonyl-[acyl-carrier protein] -> 8-methyl-3-oxo-decanoyl-ACP + acyl carrier protein + CO2 in the cytosol. 6-methyl-octanoyl-ACPmalonyl-[acyl-carrier-protein] C-acyltransferase (decarboxylating) (EC 2.3.1.41), encoded by B465_RS08160 and B465_RS08155. MetaNetX MNXR47556.
- 8-methyl-3-oxo-decanoyl-ACP + H+ + NADPH <-> 8-methyl-3-hydroxy-decanoyl-ACP + NADP+ in the cytosol. 8-methyl-3-oxo-decanoyl-ACPNADP+ oxidoreductase (EC 1.1.1.100), encoded by B465_RS09540. MetaNetX MNXR27642.
- 8-methyl-3-hydroxy-decanoyl-ACP -> 8-methyl-trans-dec-2-enoyl-ACP + H2O in the cytosol. 8-methyl-3-hydroxy-decanoyl-ACP hydro-lyase (EC 4.2.1.59), no gene assigned. MetaNetX MNXR27643.
- 8-methyl-trans-dec-2-enoyl-ACP + H+ + NADH -> 8-methyl-decanoyl-ACP + NAD+ in the cytosol. 8-methyl-trans-dec-2-enoyl-ACPNAD+ oxidoreductase (A-specific) (EC 1.3.1.9), encoded by B465_RS08285. MetaNetX MNXR27709.
- 8-methyl-decanoyl-ACP + H+ + Malonyl-[acyl-carrier protein] -> 10-methyl-3-oxo-dodecanoyl-ACP + acyl carrier protein + CO2 in the cytosol. 8-methyl-decanoyl-ACPmalonyl-[acyl-carrier-protein] C-acyltransferase (decarboxylating) (EC 2.3.1.41), encoded by B465_RS08160 and B465_RS08155. MetaNetX MNXR47557.
- 10-methyl-3-oxo-dodecanoyl-ACP + H+ + NADPH <-> 10-methyl-3-hydroxy-dodecanoyl-ACP + NADP+ in the cytosol. 10-methyl-3-oxo-dodecanoyl-ACPNADP+ oxidoreductase (EC 1.1.1.100), encoded by B465_RS09540. MetaNetX MNXR27646.
- 10-methyl-3-hydroxy-dodecanoyl-ACP -> 10-methyl-trans-dodec-2-enoyl-ACP + H2O in the cytosol. 10-methyl-3-hydroxy-dodecanoyl-ACP hydro-lyase (EC 4.2.1.59), no gene assigned. MetaNetX MNXR27647.
- 10-methyl-trans-dodec-2-enoyl-ACP + H+ + NADH -> 10-methyl-dodecanoyl-ACP + NAD+ in the cytosol. 10-methyl-trans-dodec-2-enoyl-ACPNAD+ oxidoreductase (A-specific) (EC 1.3.1.9), encoded by B465_RS08285. MetaNetX MNXR27710.
- 10-methyl-dodecanoyl-ACP + H+ + Malonyl-[acyl-carrier protein] -> 12-methyl-3-oxo-tetra-decanoyl-ACP + acyl carrier protein + CO2 in the cytosol. 10-methyl-dodecanoyl-ACPmalonyl-[acyl-carrier-protein] C-acyltransferase (decarboxylating) (EC 2.3.1.41), encoded by B465_RS08160 and B465_RS08155. MetaNetX MNXR47558.
- 12-methyl-3-oxo-tetra-decanoyl-ACP + H+ + NADPH <-> 12-methyl-3-hydroxy-tetra-decanoyl-ACP + NADP+ in the cytosol. 12-methyl-3-oxo-tetra-decanoyl-ACPNADP+ oxidoreductase (EC 1.1.1.100), encoded by B465_RS09540. MetaNetX MNXR27650.
- 12-methyl-3-hydroxy-tetra-decanoyl-ACP -> 12-methyl-trans-tetra-dec-2-enoyl-ACP + H2O in the cytosol. 12-methyl-3-hydroxy-tetra-decanoyl-ACP hydro-lyase (EC 4.2.1.59), no gene assigned. MetaNetX MNXR27651.
- 12-methyl-trans-tetra-dec-2-enoyl-ACP + H+ + NADH -> 12-methyl-tetra-decanoyl-ACP + NAD+ in the cytosol. 12-methyl-trans-tetra-dec-2-enoyl-ACPNAD+ oxidoreductase (A-specific) (EC 1.3.1.9), encoded by B465_RS08285. MetaNetX MNXR27711.
- 12-methyl-tetra-decanoyl-ACP + H+ + Malonyl-[acyl-carrier protein] -> 14-methyl-3-oxo-hexa-decanoyl-ACP + acyl carrier protein + CO2 in the cytosol. 12-methyl-tetra-decanoyl-ACPmalonyl-[acyl-carrier-protein] C-acyltransferase (decarboxylating) (EC 2.3.1.41), encoded by B465_RS08160 and B465_RS08155. MetaNetX MNXR47559.
- 14-methyl-3-oxo-hexa-decanoyl-ACP + H+ + NADPH <-> 14-methyl-3-hydroxy-hexa-decanoyl-ACP + NADP+ in the cytosol. 14-methyl-3-oxo-hexa-decanoyl-ACPNADP+ oxidoreductase (EC 1.1.1.100), encoded by B465_RS09540. MetaNetX MNXR27654.
- 14-methyl-3-hydroxy-hexa-decanoyl-ACP -> 14-methyl-trans-hexa-dec-2-enoyl-ACP + H2O in the cytosol. 14-methyl-3-hydroxy-hexa-decanoyl-ACP hydro-lyase (EC 4.2.1.59), no gene assigned. MetaNetX MNXR27655.
- 14-methyl-trans-hexa-dec-2-enoyl-ACP + H+ + NADH -> 14-methyl-hexa-decanoyl-ACP + NAD+ in the cytosol. 14-methyl-trans-hexa-dec-2-enoyl-ACPNAD+ oxidoreductase (A-specific) (EC 1.3.1.9), encoded by B465_RS08285. MetaNetX MNXR27712.
- H+ + NADH + trans-Oct-2-enoyl-CoA -> NAD+ + Octanoyl-CoA (n-C8:0CoA) in the cytosol. acyl-CoA dehydrogenase (octanoyl-CoA), reversed (EC 1.3.8.7, 1.3.8.8), encoded by B465_RS04700 or B465_RS14985. MetaNetX MNXR415.
- trans-Dec-2-enoyl-CoA + H+ + NADH -> Decanoyl-CoA (n-C10:0CoA) + NAD+ in the cytosol. acyl-CoA dehydrogenase (decanoyl-CoA), reversed (EC 1.3.8.7, 1.3.8.8), encoded by B465_RS14985 or B465_RS04700. MetaNetX MNXR417.
- trans-Dodec-2-enoyl-CoA + H+ + NADH -> Dodecanoyl-CoA (n-C12:0CoA) + NAD+ in the cytosol. acyl-CoA dehydrogenase (dodecanoyl-CoA), reversed (EC 1.3.8.7, 1.3.8.8), encoded by B465_RS14985 or B465_RS04700. MetaNetX MNXR419.
- H+ + NADH + trans-Tetradec-2-enoyl-CoA -> NAD+ + Tetradecanoyl-CoA (n-C14:0CoA) in the cytosol. acyl-CoA dehydrogenase (tetradecanoyl-CoA), reversed (EC 1.3.8.7, 1.3.8.8), encoded by B465_RS14985 or B465_RS04700. MetaNetX MNXR421.
- H+ + trans-Hexadec-2-enoyl-CoA + NADH -> NAD+ + Palmitoyl-CoA (n-C16:0CoA) in the cytosol. acyl-CoA dehydrogenase (hexadecanoyl-CoA), irreversible (EC 1.3.8.7, 1.3.8.8), encoded by B465_RS04700 or B465_RS14985. MetaNetX MNXR423.
- 10-methyl-trans-undec-2-enoyl-ACP + H+ + NADH -> 10-methyl-undecanoyl-ACP + NAD+ in the cytosol. 10-methyl-trans-undec-2-enoyl-ACPNAD+ oxidoreductase (A-specific) (EC 1.3.1.9), encoded by B465_RS08285. MetaNetX MNXR27722.
- 10-methyl-undecanoyl-ACP + H+ + Malonyl-[acyl-carrier protein] -> 12-methyl-3-oxo-tridecanoyl-ACP + acyl carrier protein + CO2 in the cytosol. 10-methyl-undecanoyl-ACPmalonyl-[acyl-carrier-protein] C-acyltransferase (decarboxylating) (EC 2.3.1.41), encoded by B465_RS08155 and B465_RS08160. MetaNetX MNXR47572.
- 12-methyl-3-oxo-tridecanoyl-ACP + H+ + NADPH <-> 12-methyl-3-hydroxy-tridecanoyl-ACP + NADP+ in the cytosol. 12-methyl-3-oxo-tridecanoyl-ACPNADP+ oxidoreductase (EC 1.1.1.100), encoded by B465_RS09540. MetaNetX MNXR27700.
- 12-methyl-trans-tridec-2-enoyl-ACP + H+ + NADH -> 12-methyl-tridecanoyl-ACP + NAD+ in the cytosol. 12-methyl-trans-tridec-2-enoyl-ACPNAD+ oxidoreductase (A-specific) (EC 1.3.1.9), encoded by B465_RS08285. MetaNetX MNXR27723.
- 12-methyl-tridecanoyl-ACP + H+ + Malonyl-[acyl-carrier protein] -> 14-methyl-3-oxo-pentadecanoyl-ACP + acyl carrier protein + CO2 in the cytosol. 12-methyl-tridecanoyl-ACPmalonyl-[acyl-carrier-protein] C-acyltransferase (decarboxylating) (EC 2.3.1.41), encoded by B465_RS08160 and B465_RS08155. MetaNetX MNXR47573.
- 14-methyl-3-oxo-pentadecanoyl-ACP + H+ + NADPH <-> 14-methyl-3-hydroxy-pentadecanoyl-ACP + NADP+ in the cytosol. 14-methyl-3-oxo-pentadecanoyl-ACPNADP+ oxidoreductase (EC 1.1.1.100), encoded by B465_RS09540. MetaNetX MNXR27704.
- 14-methyl-trans-pentadec-2-enoyl-ACP + H+ + NADH -> 14-methyl-pentadecanoyl-ACP + NAD+ in the cytosol. 14-methyl-trans-pentadec-2-enoyl-ACPNAD+ oxidoreductase (A-specific) (EC 1.3.1.9), encoded by B465_RS08285. MetaNetX MNXR27724.
- 4-methyl-trans-pent-2-enoyl-ACP + H+ + NADH -> 4-methyl-pentanoyl-ACP + NAD+ in the cytosol. 4-methyl-trans-pent-2-enoyl-ACPNAD+ oxidoreductase (A-specific) (EC 1.3.1.9), encoded by B465_RS08285. MetaNetX MNXR27719.
- 4-methyl-pentanoyl-ACP + H+ + Malonyl-[acyl-carrier protein] -> 6-methyl-3-oxo-heptanoyl-ACP + acyl carrier protein + CO2 in the cytosol. 4-methyl-pentanoyl-ACPmalonyl-[acyl-carrier-protein] C-acyltransferase (decarboxylating) (EC 2.3.1.41), encoded by B465_RS08155 and B465_RS08160. MetaNetX MNXR47569.
- 6-methyl-3-oxo-heptanoyl-ACP + H+ + NADPH <-> 6-methyl-3-hydroxy-heptanoyl-ACP + NADP+ in the cytosol. 6-methyl-3-oxo-heptanoyl-ACPNADP+ oxidoreductase (EC 1.1.1.100), encoded by B465_RS09540. MetaNetX MNXR27688.
- 6-methyl-trans-hept-2-enoyl-ACP + H+ + NADH -> 6-methyl-heptanoyl-ACP + NAD+ in the cytosol. 6-methyl-trans-hept-2-enoyl-ACPNAD+ oxidoreductase (A-specific) (EC 1.3.1.9), encoded by B465_RS08285. MetaNetX MNXR27720.
- 6-methyl-heptanoyl-ACP + H+ + Malonyl-[acyl-carrier protein] -> 8-methyl-3-oxo-nonanoyl-ACP + acyl carrier protein + CO2 in the cytosol. 6-methyl-heptanoyl-ACPmalonyl-[acyl-carrier-protein] C-acyltransferase (decarboxylating) (EC 2.3.1.41), encoded by B465_RS08160 and B465_RS08155. MetaNetX MNXR47570.
- 8-methyl-3-oxo-nonanoyl-ACP + H+ + NADPH <-> 8-methyl-3-hydroxy-nonanoyl-ACP + NADP+ in the cytosol. 8-methyl-3-oxo-nonanoyl-ACPNADP+ oxidoreductase (EC 1.1.1.100), encoded by B465_RS09540. MetaNetX MNXR27692.
- 8-methyl-trans-non-2-enoyl-ACP + H+ + NADH -> 8-methyl-nonanoyl-ACP + NAD+ in the cytosol. 8-methyl-trans-non-2-enoyl-ACPNAD+ oxidoreductase (A-specific) (EC 1.3.1.9), encoded by B465_RS08285. MetaNetX MNXR27721.
- 8-methyl-nonanoyl-ACP + H+ + Malonyl-[acyl-carrier protein] -> 10-methyl-3-oxo-undecanoyl-ACP + acyl carrier protein + CO2 in the cytosol. 8-methyl-nonanoyl-ACPmalonyl-[acyl-carrier-protein] C-acyltransferase (decarboxylating) (EC 2.3.1.41), encoded by B465_RS08155 and B465_RS08160. MetaNetX MNXR47571.
- 10-methyl-3-oxo-undecanoyl-ACP + H+ + NADPH <-> 10-methyl-3-hydroxy-undecanoyl-ACP + NADP+ in the cytosol. 10-methyl-3-oxo-undecanoyl-ACPNADP+ oxidoreductase (EC 1.1.1.100), encoded by B465_RS09540. MetaNetX MNXR27696.
- 2-methylcrotonoyl-CoA(4-) + H2O <-> (2S,3S)-3-hydroxy-2-methylbutanoyl-CoA(4-) in the cytosol. 2-Methylprop-2-enoyl-CoA (2-Methylbut-2-enoyl-CoA) (EC 4.2.1.17), encoded by B465_RS04975. MetaNetX MNXR1873.
- (2S,3S)-3-hydroxy-2-methylbutanoyl-CoA(4-) + NAD+ <-> 2-methylacetoacetyl-CoA(4-) + H+ + NADH in the cytosol. 3-hydroxyacyl-CoA dehydrogenase (2-Methylacetoacetyl-CoA) (EC 1.1.1.35), encoded by (B465_RS04975 or B465_RS15290) and B465_RS04975. MetaNetX MNXR2909.
- ATP + CoA + tetradecanoate (n-C14:0) -> AMP + Diphosphate + Tetradecanoyl-CoA (n-C14:0CoA) in the cytosol. Fatty-Acid- Coenzyme A Ligase (Tetradecanoate) (EC 6.2.1.3), encoded by B465_RS06600 or B465_RS04985 or B465_RS04720.
- ATP + CoA + Hexadecanoate (n-C16:0) -> AMP + Palmitoyl-CoA (n-C16:0CoA) + Diphosphate in the cytosol. C160 Fatty Acid Activation (EC 6.2.1.3), encoded by B465_RS04985 or B465_RS06600 or B465_RS04720.
- ATP + CoA + Hexadecenoate (n-C16:1) <-> AMP + Hexadecenoyl-CoA (n-C16:1CoA) + Diphosphate in the cytosol. Fatty-Acid- Coenzyme A Ligase (Hexadecenoate), encoded by B465_RS04720 or B465_RS06600 or B465_RS04985. MetaNetX MNXR99156.
- ATP + CoA + octadecanoate (n-C18:0) -> AMP + Diphosphate + Stearoyl-CoA (n-C18:0CoA) in the cytosol. C180 Fatty Acid Activation (EC 6.2.1.3), encoded by B465_RS06600 or B465_RS04985 or B465_RS04720.
- ATP + CoA + octadecenoate (n-C18:1) -> AMP + Octadecenoyl-CoA (n-C18:1CoA) + Diphosphate in the cytosol. C181 Fatty Acid Activation (EC 6.2.1.3), encoded by B465_RS06600 or B465_RS04985 or B465_RS04720.
- ATP + CoA + Fatty acid (Anteiso-C15:0) <-> fa4coa,Anteiso-C15:0 CoA Anteisopentadecanoyl-CoA + AMP + Diphosphate in the cytosol. fatty-acid--CoA ligase (ANTEISO15) (EC 6.2.1.3), encoded by B465_RS06600 or B465_RS04985 or B465_RS04720. MetaNetX MNXR27602.
- ATP + CoA + Fatty acid (Anteiso-C17:0) <-> fa12coa,Anteiso-C17:0 CoA Anteisoheptadecanoyl-CoA + AMP + Diphosphate in the cytosol. fatty-acid--CoA ligase (ANTEISO17) (EC 6.2.1.3), encoded by B465_RS06600 or B465_RS04985 or B465_RS04720. MetaNetX MNXR27605.
- ATP + CoA + Fatty acid (Iso-C14:0) <-> AMP + fa1coa,Iso-C14:0 CoA Isotetradecanoyl-CoA + Diphosphate in the cytosol. fatty-acid--CoA ligase (ISO14) (EC 6.2.1.3), encoded by B465_RS06600 or B465_RS04985 or B465_RS04720. MetaNetX MNXR27601.
- ATP + CoA + Fatty acid (Iso-C15:0) <-> AMP + fa3coa,Iso-C15:0 CoA Isopentadecanoyl-CoA + Diphosphate in the cytosol. fatty-acid--CoA ligase (ISO15) (EC 6.2.1.3), encoded by B465_RS06600 or B465_RS04985 or B465_RS04720. MetaNetX MNXR27603.
- ATP + CoA + Fatty acid (iso-C16:0) <-> AMP + fa6coa,Iso-C16:0 CoA Isohexadecanoyl-CoA + Diphosphate in the cytosol. fatty-acid--CoA ligase (ISO16) (EC 6.2.1.3), encoded by B465_RS04720 or B465_RS06600 or B465_RS04985. MetaNetX MNXR27604.
- ATP + CoA + Fatty acid (Iso-C17:0) <-> AMP + fa11coa, Iso-C17:0 CoA Isoheptadecanoyl-CoA + Diphosphate in the cytosol. fatty-acid--CoA ligase (ISO17) (EC 6.2.1.3), encoded by B465_RS04985 or B465_RS06600 or B465_RS04720. MetaNetX MNXR27606.
- Acetoacetyl-CoA + H+ + NADH <-> (S)-3-hydroxybutanoyl-CoA(4-) + NAD+ in the cytosol. 3-hydroxyacyl-CoA dehydrogenase (acetoacetyl-CoA) (EC 1.1.1.35), encoded by (B465_RS04975 or B465_RS15290) and B465_RS04975. MetaNetX MNXR2899.
- 3-Oxohexanoyl-CoA + H+ + NADH <-> (S)-3-Hydroxyhexanoyl-CoA + NAD+ in the cytosol. 3-hydroxyacyl-CoA dehydrogenase (3-oxohexanoyl-CoA) (EC 1.1.1.35), encoded by (B465_RS04975 or B465_RS15290) and B465_RS04975. MetaNetX MNXR2901.
- 3-Oxooctanoyl-CoA + H+ + NADH <-> (S)-3-Hydroxyoctanoyl-CoA + NAD+ in the cytosol. 3-hydroxyacyl-CoA dehydrogenase (3-oxooctanoyl-CoA) (EC 1.1.1.35), encoded by B465_RS04975 and (B465_RS15290 or B465_RS04975). MetaNetX MNXR2902.
- 3-Oxodecanoyl-CoA + H+ + NADH <-> (S)-3-Hydroxydecanoyl-CoA + NAD+ in the cytosol. 3-hydroxyacyl-CoA dehydrogenase (3-oxodecanoyl-CoA) (EC 1.1.1.35), encoded by (B465_RS04975 or B465_RS15290) and B465_RS04975. MetaNetX MNXR2903.
- 3-Oxododecanoyl-CoA + H+ + NADH <-> (S)-3-Hydroxydodecanoyl-CoA + NAD+ in the cytosol. 3-hydroxyacyl-CoA dehydrogenase (3-oxododecanoyl-CoA) (EC 1.1.1.35), encoded by (B465_RS15290 or B465_RS04975) and B465_RS04975. MetaNetX MNXR2904.
- 3-Oxotetradecanoyl-CoA + H+ + NADH <-> (S)-3-Hydroxytetradecanoyl-CoA + NAD+ in the cytosol. 3-hydroxyacyl-CoA dehydrogenase (3-oxotetradecanoyl-CoA) (EC 1.1.1.35), encoded by B465_RS04975 and (B465_RS15290 or B465_RS04975). MetaNetX MNXR2905.
- 3-oxopalmitoyl-CoA(4-) + H+ + NADH <-> (S)-3-Hydroxyhexadecanoyl-CoA + NAD+ in the cytosol. 3-hydroxyacyl-CoA dehydrogenase (3-oxohexadecanoyl-CoA) (EC 1.1.1.35), encoded by B465_RS04975 and (B465_RS15290 or B465_RS04975). MetaNetX MNXR2906.
- (3S)-3-Hydroxyadipyl-CoA + NAD+ -> H+ + NADH + 3-Oxoadipyl-CoA in the cytosol. 3-hydroxyadipyl-CoA dehydrogenase (NADH) (EC 1.1.1.35), encoded by (B465_RS15290 or B465_RS04975) and B465_RS04975. MetaNetX MNXR60328.
- Acetyl-ACP + H+ + Malonyl-[acyl-carrier protein] -> acyl carrier protein + Acetoacetyl-ACP + CO2 in the cytosol. beta-ketoacyl-ACP synthase (EC 2.3.1.41), encoded by B465_RS08155 and B465_RS08160. MetaNetX MNXR83172.
- Acetoacetyl-ACP + H+ + NADPH <-> (3R)-3-Hydroxyacyl-[acyl-carrier protein] + NADP+ in the cytosol. 3-oxoacyl-[acyl-carrier-protein] reductase (n-C4:0) (EC 1.1.1.100), encoded by B465_RS09540. MetaNetX MNXR74285.
- (3R)-3-Hydroxyacyl-[acyl-carrier protein] -> But-2-enoyl-[acyl-carrier protein] + H2O in the cytosol. 3-hydroxyacyl-[acyl-carrier-protein] dehydratase (n-C4:0) (EC 4.2.1.59), no gene assigned. MetaNetX MNXR71008.
- But-2-enoyl-[acyl-carrier protein] + H+ + NADH -> Butyryl-ACP (n-C4:0ACP) + NAD+ in the cytosol. enoyl-[acyl-carrier-protein] reductase (NADH) (n-C4:0) (EC 1.3.1.9), encoded by B465_RS08285.
- Butyryl-ACP (n-C4:0ACP) + H+ + Malonyl-[acyl-carrier protein] -> 3-Oxohexanoyl-[acyl-carrier protein] + acyl carrier protein + CO2 in the cytosol. 3-oxoacyl-[acyl-carrier-protein] synthase (n-C6:0) (EC 2.3.1.41), encoded by B465_RS08160 and B465_RS08155. MetaNetX MNXR81385.
- 3-Oxohexanoyl-[acyl-carrier protein] + H+ + NADPH <-> (R)-3-Hydroxyhexanoyl-[acyl-carrier protein] + NADP+ in the cytosol. 3-oxoacyl-[acyl-carrier-protein] reductase (n-C6:0) (EC 1.1.1.100), encoded by B465_RS09540. MetaNetX MNXR68190.
- (R)-3-Hydroxyhexanoyl-[acyl-carrier protein] -> H2O + trans-Hex-2-enoyl-[acyl-carrier protein] in the cytosol. 3-hydroxyacyl-[acyl-carrier-protein] dehydratase (n-C6:0) (EC 4.2.1.59), no gene assigned. MetaNetX MNXR68177.
- H+ + NADH + trans-Hex-2-enoyl-[acyl-carrier protein] -> Hexanoyl-ACP (n-C6:0ACP) + NAD+ in the cytosol. enoyl-[acyl-carrier-protein] reductase (NADH) (n-C6:0) (EC 1.3.1.9), encoded by B465_RS08285. MetaNetX MNXR68780.
- H+ + Hexanoyl-ACP (n-C6:0ACP) + Malonyl-[acyl-carrier protein] -> 3-Oxooctanoyl-[acyl-carrier protein] + acyl carrier protein + CO2 in the cytosol. 3-oxoacyl-[acyl-carrier-protein] synthase (n-C8:0) (EC 2.3.1.41), encoded by B465_RS08155 and B465_RS08160. MetaNetX MNXR81386.
- 3-Oxooctanoyl-[acyl-carrier protein] + H+ + NADPH <-> (R)-3-Hydroxyoctanoyl-[acyl-carrier protein] + NADP+ in the cytosol. 3-oxoacyl-[acyl-carrier-protein] reductase (n-C8:0) (EC 1.1.1.100), encoded by B465_RS09540. MetaNetX MNXR68191.
- (R)-3-Hydroxyoctanoyl-[acyl-carrier protein] -> H2O + trans-Oct-2-enoyl-[acyl-carrier protein] in the cytosol. 3-hydroxyacyl-[acyl-carrier-protein] dehydratase (n-C8:0) (EC 4.2.1.59), no gene assigned. MetaNetX MNXR68178.
- H+ + NADH + trans-Oct-2-enoyl-[acyl-carrier protein] -> NAD+ + Octanoyl-ACP (n-C8:0ACP) in the cytosol. enoyl-[acyl-carrier-protein] reductase (NADH) (n-C8:0) (EC 1.3.1.9), encoded by B465_RS08285. MetaNetX MNXR68782.
- H+ + Malonyl-[acyl-carrier protein] + Octanoyl-ACP (n-C8:0ACP) -> 3-Oxodecanoyl-[acyl-carrier protein] + acyl carrier protein + CO2 in the cytosol. 3-oxoacyl-[acyl-carrier-protein] synthase (n-C10:0) (EC 2.3.1.41), encoded by B465_RS08160 and B465_RS08155. MetaNetX MNXR81380.
- 3-Oxodecanoyl-[acyl-carrier protein] + H+ + NADPH <-> (R)-3-Hydroxydecanoyl-[acyl-carrier protein] + NADP+ in the cytosol. 3-oxoacyl-[acyl-carrier-protein] reductase (n-C10:0) (EC 1.1.1.100), encoded by B465_RS09540. MetaNetX MNXR68183.
- (R)-3-Hydroxydecanoyl-[acyl-carrier protein] -> H2O + trans-Dec-2-enoyl-[acyl-carrier protein] in the cytosol. 3-hydroxyacyl-[acyl-carrier-protein] dehydratase (n-C10:0) (EC 4.2.1.59), no gene assigned. MetaNetX MNXR68167.
- H+ + NADH + trans-Dec-2-enoyl-[acyl-carrier protein] -> Decanoyl-ACP (n-C10:0ACP) + NAD+ in the cytosol. enoyl-[acyl-carrier-protein] reductase (NADH) (n-C10:0) (EC 1.3.1.9), encoded by B465_RS08285. MetaNetX MNXR68768.
- Decanoyl-ACP (n-C10:0ACP) + H+ + Malonyl-[acyl-carrier protein] -> 3-Oxododecanoyl-[acyl-carrier protein] + acyl carrier protein + CO2 in the cytosol. 3-oxoacyl-[acyl-carrier-protein] synthase (n-C12:0) (EC 2.3.1.41), encoded by B465_RS08160 and B465_RS08155. MetaNetX MNXR81381.
- 3-Oxododecanoyl-[acyl-carrier protein] + H+ + NADPH <-> (R)-3-Hydroxydodecanoyl-[acyl-carrier protein] + NADP+ in the cytosol. 3-oxoacyl-[acyl-carrier-protein] reductase (n-C12:0) (EC 1.1.1.100), encoded by B465_RS09540. MetaNetX MNXR68184.
- (R)-3-Hydroxydodecanoyl-[acyl-carrier protein] -> H2O + trans-Dodec-2-enoyl-[acyl-carrier protein] in the cytosol. 3-hydroxyacyl-[acyl-carrier-protein] dehydratase (n-C12:0) (EC 4.2.1.59), no gene assigned. MetaNetX MNXR68168.
- H+ + NADH + trans-Dodec-2-enoyl-[acyl-carrier protein] -> Dodecanoyl-ACP (n-C12:0ACP) + NAD+ in the cytosol. enoyl-[acyl-carrier-protein] reductase (NADH) (n-C12:0) (EC 1.3.1.9), encoded by B465_RS08285. MetaNetX MNXR68770.
- Dodecanoyl-ACP (n-C12:0ACP) + H+ + Malonyl-[acyl-carrier protein] -> 3-Oxotetradecanoyl-[acyl-carrier protein] + acyl carrier protein + CO2 in the cytosol. 3-oxoacyl-[acyl-carrier-protein] synthase (n-C14:0) (EC 2.3.1.41), encoded by B465_RS08155 and B465_RS08160. MetaNetX MNXR81382.
- 3-Oxotetradecanoyl-[acyl-carrier protein] + H+ + NADPH <-> (R)-3-Hydroxytetradecanoyl-[acyl-carrier protein] + NADP+ in the cytosol. 3-oxoacyl-[acyl-carrier-protein] reductase (n-C14:0) (EC 1.1.1.100), encoded by B465_RS09540. MetaNetX MNXR68185.
- (R)-3-Hydroxytetradecanoyl-[acyl-carrier protein] -> H2O + trans-Tetradec-2-enoyl-[acyl-carrier protein] in the cytosol. 3-hydroxyacyl-[acyl-carrier-protein] dehydratase (n-C14:0) (EC 4.2.1.59), no gene assigned. MetaNetX MNXR68170.
- H+ + NADH + trans-Tetradec-2-enoyl-[acyl-carrier protein] -> Myristoyl-ACP (n-C14:0ACP) + NAD+ in the cytosol. enoyl-[acyl-carrier-protein] reductase (NADH) (n-C14:0) (EC 1.3.1.9), encoded by B465_RS08285. MetaNetX MNXR68773.
- H+ + Malonyl-[acyl-carrier protein] + Myristoyl-ACP (n-C14:0ACP) -> 3-Oxohexadecanoyl-[acyl-carrier protein] + acyl carrier protein + CO2 in the cytosol. 3-oxoacyl-[acyl-carrier-protein] synthase (n-C16:0) (EC 2.3.1.41), encoded by B465_RS08155 and B465_RS08160. MetaNetX MNXR81383.
- 3-Oxohexadecanoyl-[acyl-carrier protein] + H+ + NADPH <-> R-3-hydroxypalmitoyl-[acyl-carrier protein] + NADP+ in the cytosol. 3-oxoacyl-[acyl-carrier-protein] reductase (n-C16:0) (EC 1.1.1.100), encoded by B465_RS09540. MetaNetX MNXR68186.
- R-3-hydroxypalmitoyl-[acyl-carrier protein] -> H2O + trans-Hexadec-2-enoyl-[acyl-carrier protein] in the cytosol. 3-hydroxyacyl-[acyl-carrier-protein] dehydratase (n-C16:0) (EC 4.2.1.59), no gene assigned. MetaNetX MNXR68172.
- H+ + NADH + trans-Hexadec-2-enoyl-[acyl-carrier protein] -> NAD+ + Palmitoyl-ACP (n-C16:0ACP) in the cytosol. enoyl-[acyl-carrier-protein] reductase (NADH) (n-C16:0) (EC 1.3.1.9), encoded by B465_RS08285. MetaNetX MNXR74372.
- H+ + Malonyl-[acyl-carrier protein] + Palmitoyl-ACP (n-C16:0ACP) -> 3-Oxooctadecanoyl-[acyl-carrier protein] + acyl carrier protein + CO2 in the cytosol. 3-oxoacyl-[acyl-carrier-protein] synthase (n-C18:0) (EC 2.3.1.41), encoded by B465_RS08155 and B465_RS08160. MetaNetX MNXR79893.
- 3-Oxooctadecanoyl-[acyl-carrier protein] + H+ + NADPH <-> (R)-3-Hydroxyoctadecanoyl-[acyl-carrier protein] + NADP+ in the cytosol. 3-oxoacyl-[acyl-carrier-protein] reductase (n-C18:0) (EC 1.1.1.100), encoded by B465_RS09540. MetaNetX MNXR27735.
- (R)-3-Hydroxyoctadecanoyl-[acyl-carrier protein] -> H2O + trans-octadec-2-enoyl-[acyl-carrier protein] in the cytosol. 3-hydroxyacyl-[acyl-carrier-protein] dehydratase (n-C18:0) (EC 4.2.1.59), no gene assigned. MetaNetX MNXR27736.
- H+ + NADH + trans-octadec-2-enoyl-[acyl-carrier protein] -> NAD+ + Octadecanoyl-ACP (n-C18:0ACP) in the cytosol. enoyl-[acyl-carrier-protein] reductase (NADH) (n-C18:0) (EC 1.3.1.9), encoded by B465_RS08285. MetaNetX MNXR27738.

Genes: B465_RS09540, B465_RS08160, B465_RS08155, B465_RS04700, B465_RS14985, B465_RS08285, B465_RS04975, B465_RS06600, B465_RS04985, B465_RS04720, B465_RS15290

Subsystem: Fatty acid synthesis